Pathway: Phenylalanine, tyrosine and tryptophan biosynthesis - Methylomonas sp. UP202
KEGG pathway meup00400
Organism: Methylomonas sp. UP202 (Prokaryotes > Bacteria > other Gammaproteobacteria > Methylomonas)
The steps and any description are KEGG's general ones. This genome's genes are matched to them by orthology.
Only part of this genome's gene assignments is listed here.
Class: Metabolism > Amino acid metabolism

[Shikimate pathway, phosphoenolpyruvate + erythrose-4P => chorismate (module M00022, complete in this genome)]
1. Phosphoenolpyruvate + D-Erythrose 4-phosphate => 2-Dehydro-3-deoxy-D-arabino-heptonate 7-phosphate. Phosphoenolpyruvate + D-Erythrose 4-phosphate + H2O <=> 2-Dehydro-3-deoxy-D-arabino-heptonate 7-phosphate + Orthophosphate (R01826, EC 2.5.1.54). Catalysed by 3-deoxy-7-phosphoheptulonate synthase: aroG (QC632_01140).
2. 2-Dehydro-3-deoxy-D-arabino-heptonate 7-phosphate => 3-Dehydroquinate. 2-Dehydro-3-deoxy-D-arabino-heptonate 7-phosphate <=> 3-Dehydroquinate + Orthophosphate (R03083, EC 4.2.3.4). Catalysed by 3-dehydroquinate synthase: aroB (QC632_03260).
3. 3-Dehydroquinate <=> 3-Dehydroshikimate. 3-Dehydroquinate <=> 3-Dehydroshikimate + H2O (R03084, EC 4.2.1.10). Catalysed by 3-dehydroquinate dehydratase II: aroQ (QC632_17800).
4. 3-Dehydroshikimate <=> Shikimate. Shikimate + NADP+ <=> 3-Dehydroshikimate + NADPH + H+ (R02413, EC 1.1.1.25). Catalysed by shikimate dehydrogenase: aroE (QC632_02060).
5. Shikimate => Shikimate 3-phosphate. ATP + Shikimate <=> ADP + Shikimate 3-phosphate (R02412, EC 2.7.1.71). Catalysed by shikimate kinase: QC632_03265.
6. Shikimate 3-phosphate <=> 5-O-(1-Carboxyvinyl)-3-phosphoshikimate. Phosphoenolpyruvate + Shikimate 3-phosphate <=> Orthophosphate + 5-O-(1-Carboxyvinyl)-3-phosphoshikimate (R03460, EC 2.5.1.19). Catalysed by 3-phosphoshikimate 1-carboxyvinyltransferase: aroA (QC632_11375).
7. 5-O-(1-Carboxyvinyl)-3-phosphoshikimate => Chorismate. 5-O-(1-Carboxyvinyl)-3-phosphoshikimate <=> Chorismate + Orthophosphate (R01714, EC 4.2.3.5). Catalysed by chorismate synthase: aroC (QC632_16665).

[Tryptophan biosynthesis, chorismate => tryptophan (module M00023, complete in this genome)]
1. Chorismate => Anthranilate. Chorismate + Ammonia <=> Anthranilate + Pyruvate + H2O (R00985, EC 4.1.3.27). Catalysed by anthranilate synthase component I: trpE (QC632_23835); anthranilate synthase component II: QC632_23830. Alternatively: Chorismate + L-Glutamine <=> Anthranilate + Pyruvate + L-Glutamate (R00986, EC 4.1.3.27). Catalysed by anthranilate synthase component I: trpE; anthranilate synthase component II: QC632_23830.
2. Anthranilate <=> N-(5-Phospho-D-ribosyl)anthranilate. N-(5-Phospho-D-ribosyl)anthranilate + Diphosphate <=> Anthranilate + 5-Phospho-alpha-D-ribose 1-diphosphate (R01073, EC 2.4.2.18). Catalysed by anthranilate phosphoribosyltransferase: trpD (QC632_01070).
3. N-(5-Phospho-D-ribosyl)anthranilate <=> 1-(2-Carboxyphenylamino)-1-deoxy-D-ribulose 5-phosphate (R03509, EC 5.3.1.24). Catalysed by phosphoribosylanthranilate isomerase: QC632_06475.
4. 1-(2-Carboxyphenylamino)-1-deoxy-D-ribulose 5-phosphate <=> Indoleglycerol phosphate. 1-(2-Carboxyphenylamino)-1-deoxy-D-ribulose 5-phosphate <=> Indoleglycerol phosphate + CO2 + H2O (R03508, EC 4.1.1.48). Catalysed by indole-3-glycerol phosphate synthase: trpC (QC632_00870).
5. Indoleglycerol phosphate <=> L-Tryptophan. L-Serine + Indoleglycerol phosphate <=> L-Tryptophan + D-Glyceraldehyde 3-phosphate + H2O (R02722, EC 4.2.1.20). Catalysed by tryptophan synthase alpha chain: trpA (QC632_06485); tryptophan synthase beta chain: trpB (QC632_06480).

[Tyrosine biosynthesis, chorismate => HPP => tyrosine (module M00025, partly present)]
1. Chorismate <=> Prephenate (R01715, EC 5.4.99.5). Catalysed by chorismate mutase / prephenate dehydratase: pheA (QC632_11360).
2. Prephenate <=> 3-(4-Hydroxyphenyl)pyruvate. Prephenate + NAD+ <=> 3-(4-Hydroxyphenyl)pyruvate + CO2 + NADH + H+ (R01728, EC 1.3.1.12). Catalysed by prephenate dehydrogenase: QC632_11370.
3. 3-(4-Hydroxyphenyl)pyruvate <=> L-Tyrosine. L-Tyrosine + 2-Oxoglutarate <=> 3-(4-Hydroxyphenyl)pyruvate + L-Glutamate (R00734, EC 2.6.1.1, 2.6.1.9). Catalysed by aspartate aminotransferase: QC632_10290; histidinol-phosphate aminotransferase: hisC (QC632_01665), hisC (QC632_11365).

[Further reactions]
Prephenate => Phenylpyruvate. Prephenate <=> Phenylpyruvate + H2O + CO2 (R01373, EC 4.2.1.51). Catalysed by chorismate mutase / prephenate dehydratase: pheA.
Phenylpyruvate <=> L-Phenylalanine. L-Phenylalanine + 2-Oxoglutarate <=> Phenylpyruvate + L-Glutamate (R00694, EC 2.6.1.1, 2.6.1.9). Catalysed by aspartate aminotransferase: QC632_10290; histidinol-phosphate aminotransferase: hisC.
L-Arogenate => L-Phenylalanine. L-Arogenate <=> L-Phenylalanine + H2O + CO2 (R00691, EC 4.2.1.51). Catalysed by chorismate mutase / prephenate dehydratase: pheA.
Indoleglycerol phosphate <=> Indole. Indoleglycerol phosphate <=> Indole + D-Glyceraldehyde 3-phosphate (R02340, EC 4.2.1.20). Catalysed by tryptophan synthase alpha chain: trpA; tryptophan synthase beta chain: trpB.
Indole => L-Tryptophan. L-Serine + Indole <=> L-Tryptophan + H2O (R00674, EC 4.2.1.20). Catalysed by tryptophan synthase alpha chain: trpA; tryptophan synthase beta chain: trpB.

[Modules complete in this genome]
Shikimate pathway, phosphoenolpyruvate + erythrose-4P => chorismate (M00022)
Tryptophan biosynthesis, chorismate => tryptophan (M00023)
